P1_C6 (Mvgnu/glyclact): Cell Envelope Biosynthesis, Cellulose Metabolism
Organism: an organism or community that the file does not name
3 reactions.
The model file names no subsystems; reactions are grouped by the subsystem or pathway that their identifiers have in BiGG, VMH, KEGG or MetaCyc, so a group may be only a fragment of its pathway.

1. Cellulose synthase  UDP forming (CELLS)
   H2O [cytosol] + 4 UDPglucose [cytosol] → Cellulose (n=4 repeating units) [periplasm] + 4 H+ [cytosol] + 4 UDP [cytosol]

2. Endo 1 4 D glucanase cellolose (CELASEpp)
   Cellulose (n=4 repeating units) + H2O → 2 Cellobiose  (periplasm)

3. Beta glucosidase  periplasmic (BGLApp)
   Cellobiose + H2O → 2 D-Glucose  (periplasm)